Nitrogen metabolism - Streptomyces sp. 769
KEGG pathway stre00910
Organism: Streptomyces sp. 769 (Prokaryotes > Bacteria > Actinomycetota > Streptomyces)
Genes are placed on KEGG's reference pathway by orthology. The organism may not use every step.
Class: Metabolism > Energy metabolism

The biological process of the nitrogen cycle is a complex interplay among different microorganisms catalyzing different reactions, where nitrogen is found in various oxidation states ranging from +5 in nitrate to -3 in ammonia. The core nitrogen cycle involves four reduction pathways and two oxidation pathways. Nitrogen fixation is the process of reducing atmospheric molecular nitrogen to ammonia, a biologically useful reduced form incorporated into amino acids and other vital compounds. The ability of fixing atmospheric nitrogen by the nitrogenase enzyme complex is present in restricted prokaryotes (diazotrophs). The other reduction pathways are assimilatory nitrate reduction and dissimilatory nitrate reduction both for conversion to ammonia, and denitrification. Denitrification is a respiration in which nitrate or nitrite is reduced as a terminal electron acceptor under low oxygen or anoxic conditions, producing gaseous nitrogen compounds (N2, NO and N2O) to the atmosphere. The two oxidation pathways are nitrification and anaerobic ammonium oxidation (anammox). Nitrification is the oxidation of ammonia (NH3) with oxygen into nitrite followed by the oxidation of nitrite into nitrate. The first step is performed by ammonia-oxidizing microorganisms (e.g., Nitrosomonas and Nitrosococcus) and the second step by nitrite-oxidizing microorganisms (e.g., Nitrobacter). Anammox is a biochemical process of oxidizing ammonium (NH4+) into dinitrogen gas (N2) using nitrite as an electron acceptor. It occurs in the anammoxosome, a membrane bound compartment inside the cytoplasm, of anammox bacteria (e.g., Planctomycetes).

Assimilatory nitrate reduction, nitrate => ammonia (module M00531, partly present):
(1) Nitrate <=> Nitrite. Nitrite + Acceptor + H2O <=> Nitrate + Reduced acceptor (R00798, EC 1.7.99.-). Catalysed by assimilatory nitrate reductase electron transfer subunit: GZL_05934; assimilatory nitrate reductase catalytic subunit: GZL_05958.
(2) Nitrite => Ammonia. Ammonia + 3 NAD+ + 2 H2O <=> Nitrite + 3 NADH + 3 H+ (R00787, EC 1.7.1.15). Catalysed by nitrite reductase (NADH) large subunit: GZL_05933; nitrite reductase (NADH) small subunit: GZL_05932.

Further reactions:
  Ammonia => L-Glutamine. ATP + L-Glutamate + Ammonia <=> ADP + Orthophosphate + L-Glutamine (R00253, EC 6.3.1.2). Catalysed by glutamine synthetase: GZL_06316, GZL_06322, GZL_06287, GZL_07066, GZL_01941, GZL_02382.
  L-Glutamate <=> Ammonia. L-Glutamate + NAD+ + H2O <=> 2-Oxoglutarate + Ammonia + NADH + H+ (R00243, EC 1.4.1.2). Catalysed by glutamate dehydrogenase: GZL_05461.
  L-Glutamate <=> Ammonia. L-Glutamate + NADP+ + H2O <=> 2-Oxoglutarate + Ammonia + NADPH + H+ (R00248, EC 1.4.1.13, 1.4.1.4). Catalysed by glutamate dehydrogenase (NADP+): GZL_03257; glutamate synthase (NADPH) large chain: GZL_06493; glutamate synthase (NADPH) small chain: GZL_06494.
  L-Glutamine => L-Glutamate. 2 L-Glutamate + NADP+ <=> L-Glutamine + 2-Oxoglutarate + NADPH + H+ (R00114, EC 1.4.1.13). Catalysed by glutamate synthase (NADPH) large chain: GZL_06493; glutamate synthase (NADPH) small chain: GZL_06494.
  CO2 => HCO3-. HCO3- + H+ <=> CO2 + H2O (R10092, EC 4.2.1.1). Catalysed by carbonic anhydrase: GZL_08843, GZL_07949, GZL_04364, GZL_07703, GZL_06426, GZL_02177.
  HCO3- + Cyanate => Carbamate. Cyanate + H+ + HCO3- <=> CO2 + Carbamate (R03546, EC 4.2.1.104). Catalysed by cyanate lyase: GZL_07950.
  2-Nitropropane => Nitrite. Ethylnitronate + Oxygen + Reduced FMN <=> Acetaldehyde + Nitrite + FMN + H2O (R00025, EC 1.13.12.16). Catalysed by nitronate monooxygenase: GZL_00604, GZL_05854.

Other genes on the map:
  GZL_05502: nitrite extrusion protein [K02575]
